Exchange and demand reactions in Helicobacter pylori J166
Subsystem of 102611.3 (emmamglass/Bacterial_Pathogens_GENRE_Database), a genome-scale metabolic model of Helicobacter pylori J166. It holds 50 reactions.

Boundary reactions, extracellular, both ways: K+; L-Histidine; 3MOP; Squalene 2,3-oxide; Tetrathionate; TPP; gly-L-asn; Na+; Dethiobiotin; CoproporphyrinogenIII; Manganese(IV) oxide; Co3+; L-met-L-ala; Cl-; Mg; Ca2+; H2O; Sulfite; Cytochrome c3+; Phosphate; H+; methymenaquinol 7; Nitrite; Ubiquinol-8; L-Alanine; L-Arginine; L-Asparagine; L-Aspartate; L-Cysteine; L-Glutamine; L-Glutamate; Glycine; L-Isoleucine; L-Leucine; L-Lysine; L-Methionine; L-Phenylalanine; L-Proline; L-Serine; L-Threonine; L-Tryptophan; L-Tyrosine; L-Valine; D-Glucose; Co2+; Mn2+; Fe2+; Histidine; O2.
Boundary reactions, cytosol, leaves the system: Biomass.